One subsystem of AGORA2 Bacillus mycoides CER057, a genome-scale metabolic model of Bacillus mycoides CER057, version 2.01: 26 reactions and 18 genes.

reaction | equation | compartment | EC | gene rule | PMID
Chorismate pyruvate lyase | chorismate → 4-hydroxybenzoate + Pyruvate | cytosol | 4.1.3.40 | - | -
Hydroxybenzoate octaprenyltransferase | 4-hydroxybenzoate + all-trans-Octaprenyl diphosphate → 3-Octaprenyl-4-hydroxybenzoate + Diphosphate | cytosol | 2.5.1.39 | - | -
Octaprenyl-hydroxybenzoate decarboxylase | 3-Octaprenyl-4-hydroxybenzoate + H+ → 2-Octaprenylphenol + CO2 | cytosol | 4.1.1.- | - | -
2-Octaprenylphenol hydroxylase (anaerobic) | 2-Octaprenylphenol + 2 ATP + 3 H2O + NAD+ → 2-Octaprenyl-6-hydroxyphenol + 2 ADP + 3 H+ + NADH + 2 phosphate | cytosol | - | - | -
2-octaprenyl-6-hydroxyphenol methylase | 2-Octaprenyl-6-hydroxyphenol + S-Adenosyl-L-methionine → 2-Octaprenyl-6-methoxyphenol + S-Adenosyl-L-homocysteine + H+ | cytosol | 2.1.1.222, 2.1.1.64 | WP_002125958.1 or IEW_RS05265 | -
2-octaprenyl-6-methoxyphenol hydroxylase (anaerobic) | 2-Octaprenyl-6-methoxyphenol + 2 ATP + 3 H2O + NAD+ → 2-Octaprenyl-6-methoxy-1,4-benzoquinol + 2 ADP + 3 H+ + NADH + 2 phosphate | cytosol | 1.14.13.- | - | -
2-Octaprenyl-6-methoxy-benzoquinol methylase | 2-Octaprenyl-6-methoxy-1,4-benzoquinol + S-Adenosyl-L-methionine → 2-Octaprenyl-3-methyl-6-methoxy- 1,4-benzoquinol + S-Adenosyl-L-homocysteine + H+ | cytosol | 2.1.1.201 | - | -
2-Octaprenyl-3-methyl-6-methoxy-1,4-benzoquinol hydroxylase (anaerobic) | 2-Octaprenyl-3-methyl-6-methoxy- 1,4-benzoquinol + 2 ATP + 3 H2O + NAD+ → 2-Octaprenyl-3-methyl-5-hydroxy-6-methoxy-1,4-benzoquinol + 2 ADP + 3 H+ + NADH + 2 phosphate | cytosol | 1.14.13.- | - | -
3-Dimethylubiquinonol 3-methyltransferase | 2-Octaprenyl-3-methyl-5-hydroxy-6-methoxy-1,4-benzoquinol + S-Adenosyl-L-methionine → S-Adenosyl-L-homocysteine + H+ + Ubiquinol-8 | cytosol | 2.1.1.64 | - | -
S-adenosylmethione,2-demthylmenaquinone methyltransferase (menaquinone 7) | S-Adenosyl-L-homocysteine + Menaquinol 7 + NADP+ → 2-Demethylmenaquinone 7 + S-Adenosyl-L-methionine + NADPH | cytosol | - | - | -
1,4-dihydroxy-2-naphthoate polyprenyltransferase | 2-Demethylmenaquinone 7 + CO2 + NADH + Diphosphate → 1,4-Dihydroxy-2-naphthoate + all-trans-Heptaprenyl diphosphate + NAD+ | cytosol | 2.5.1.74 | - | -
1,4-dihydroxy-2-naphthoate octaprenyltransferase (EC 2.5.1.74) | 1,4-Dihydroxy-2-naphthoate + Phytyl diphosphate ⇌ CO2 + Demethylphylloquinone + H+ + Diphosphate | cytosol | 2.5.1.74 | WP_002129656.1 | -
2-heptaprenyl-1,4-naphthoquinone methyltransferase (EC 2.1.1.163) | S-Adenosyl-L-methionine + Demethylphylloquinone ⇌ S-Adenosyl-L-homocysteine + H+ + phylloquinone | cytosol | 2.1.1.- | (IEW_RS02460 or IEW_RS15490) or (WP_002125958.1 or IEW_RS05265) | -
1,4-dihydroxy-2-naphthoate octaprenyltransferase | 1,4-Dihydroxy-2-naphthoate + all-trans-Octaprenyl diphosphate → 2-Demethylmenaquinone 8 + CO2 + H+ + Diphosphate | cytosol | - | 1053198.3.2924.peg or 1053198.3.4760.peg | -
S-adenosylmethione:2-demthylmenaquinone methyltransferase (menaquinone 8) | 2-Demethylmenaquinone 8 + S-Adenosyl-L-methionine → S-Adenosyl-L-homocysteine + H+ + Menaquinone 8 | cytosol | - | IEW_RS15490 or IEW_RS02460 | -
1,4-dihydroxy-2-naphthoate octaprenyltransferase | 1,4-Dihydroxy-2-naphthoate + H+ + all-trans-Octaprenyl diphosphate → 2-Demethylmenaquinol 8 + CO2 + Diphosphate | cytosol | 2.5.1.74 | WP_002129656.1 | -
S-adenosylmethione:2-demthylmenaquinole methyltransferase (menaquinone 8) | 2-Demethylmenaquinol 8 + S-Adenosyl-L-methionine → S-Adenosyl-L-homocysteine + H+ + Menaquinol 8 | cytosol | 2.1.1.163 | - | -
2 succinyl 6 hydroxy 2 4 cyclohexadiene 1 carboxylate synthase | 2-Oxoglutarate + H+ + Isochorismate ⇌ 2-Succinyl-6-hydroxy-2,4-cyclohexadiene-1-carboxylate + CO2 + Pyruvate | cytosol | 4.2.99.20, 2.2.1.9 | - | -
O-succinylbenzoate-CoA synthase | 2-Succinyl-6-hydroxy-2,4-cyclohexadiene-1-carboxylate → H2O + o-Succinylbenzoate | cytosol | 4.2.1.- | 1053198.3.4754.peg | -
o-succinylbenzoate-CoA ligase | ATP + CoA + o-Succinylbenzoate → AMP + Diphosphate + O-Succinylbenzoyl-CoA | cytosol | 6.2.1.26 | 1053198.3.4755.peg | -
1,4-dihydroxy-2-naphthoyl-CoA synthase | H+ + O-Succinylbenzoyl-CoA → 1,4-Dihydroxy-2-naphthoyl-CoA + H2O | cytosol | - | IEW_RS23095 or (IEW_RS11565 or WP_002017011.1) | -
1,4-dihydroxy-2-naphthoyl-CoA hydrolase | 1,4-Dihydroxy-2-naphthoyl-CoA + H2O → CoA + 1,4-Dihydroxy-2-naphthoate + H+ | cytosol | - | 1053198.3.4801.peg | -
naphthoate synthase | O-Succinylbenzoyl-CoA → CoA + 1,4-Dihydroxy-2-naphthoate | cytosol | 4.1.3.36 | 1053198.3.4756.peg | -
isochorismate synthase | chorismate ⇌ Isochorismate | cytosol | 5.4.99.6 | 1053198.3.2151.peg or 1053198.3.4759.peg | -
2-succinyl-5-enolpyruvyl-6-hydroxy-3-cyclohexene-1-carboxylic-acid synthase | 2-Oxoglutarate + H+ + Isochorismate → 2-Succinyl-5-enolpyruvyl-6-hydroxy-3-cyclohexene-1-carboxylate + CO2 | cytosol | 2.2.1.9 | 1053198.3.4758.peg | -
2-succinyl-6-hydroxy-2,4-cyclohexadiene-1-carboxylate synthase | 2-Succinyl-5-enolpyruvyl-6-hydroxy-3-cyclohexene-1-carboxylate → 2-Succinyl-6-hydroxy-2,4-cyclohexadiene-1-carboxylate + Pyruvate | cytosol | 4.2.99.20 | 1053198.3.4757.peg | -

Subsystem: Ubiquinone and other terpenoid-quinone biosynthesis